AGORA2 Escherichia coli DEC6C: Aminosugar metabolism
Organism: Escherichia coli DEC6C
18 reactions and 29 genes.

- N-acetylneuraminate → N-acetyl-D-mannosamine + Pyruvate in the cytosol. N-Acetylneuraminate lyase (EC 4.1.3.3), encoded by (WP_000224714.1 or ECDEC6C_RS19810) or (ECDEC6C_RS19810 or WP_000224714.1).
- N-acetyl-D-mannosamine + ATP → N-acetyl-D-mannosamine 6-phosphate(2-) + ADP + H+ in the cytosol. N-Acetyl-D-Mannosamine Kinase (EC 2.7.1.60), encoded by ECDEC6C_RS19795 or WP_000209011.1.
- N-acetyl-D-mannosamine 6-phosphate(2-) ⇌ N-acetyl-D-glucosamine 6-phosphate(2-) in the cytosol. N-acetylmannosamine 6-phosphate epimerase (EC 5.1.3.9), encoded by ECDEC6C_RS19800.
- N-acetyl-D-glucosamine 6-phosphate(2-) ⇌ N-Acetyl-D-glucosamine 1-phosphate in the cytosol. Phosphoacetylglucosamine Mutase (EC 5.4.2.3), encoded by WP_000816480.1 or WP_000090609.1 or ECDEC6C_RS26230.
- N-Acetyl-D-glucosamine 1-phosphate + H+ + UTP → Diphosphate + UDP-N-acetyl-alpha-D-glucosamine(2-) in the cytosol. UDP-N-Acetylglucosamine Diphosphorylase (EC 2.7.7.23), encoded by 868162.3.4532_5_4.peg.
- UDP-N-acetyl-alpha-D-glucosamine(2-) ⇌ UDP-N-acetyl-D-mannosamine in the cytosol. UDP-N-acetylglucosamine 2-epimerase (EC 5.1.3.14), encoded by ECDEC6C_RS22855.
- H2O + 2 NAD+ + UDP-N-acetyl-D-mannosamine → 3 H+ + 2 NADH + UDP-N-acetyl-D-mannosaminouronate in the cytosol. UDP-N-acetyl-D-mannosamine oxidoreductase (EC 1.1.1.336), encoded by ECDEC6C_RS22860 or WP_000006621.1.
- H2O + UDP-N-acetyl-alpha-D-glucosamine(2-) ⇌ N-acetyl-D-mannosamine + H+ + UDP in the cytosol. UDP-N-acetyl-D-glucosamine 2-epimerase (Hydrolysis) (EC 3.2.1.183, 5.1.3.14, 5.1.3.7), encoded by ECDEC6C_RS22855.
- UDP-N-acetyl-alpha-D-glucosamine(2-) ⇌ UDP-N-acetyl-D-galactosamine(2-) in the cytosol. UDP-N-Acetylglucosamine 4-Epimerase (EC 5.1.3.7), encoded by ECDEC6C_RS04890 or (WP_001265438.1 or ECDEC6C_RS04890).
- (R)-3-Hydroxytetradecanoyl-[acyl-carrier protein] + UDP-N-acetyl-alpha-D-glucosamine(2-) ⇌ acyl carrier protein + UDP-3-O-(3-hydroxytetradecanoyl)-N-acetylglucosamine in the cytosol. UDP-N-acetylglucosamine acyltransferase (EC 2.3.1.129), encoded by ECDEC6C_RS01825 or WP_000565966.1.
- Phosphoenolpyruvate + UDP-N-acetyl-alpha-D-glucosamine(2-) ⇌ phosphate + UDP-N-acetyl-3-O-(1-carboxyvinyl)-D-glucosamine in the cytosol. UDP-N-acetylglucosamine 1-carboxyvinyltransferase (EC 2.5.1.7), encoded by ECDEC6C_RS19625 or WP_000357259.1.
- N-acetyl-D-glucosamine 6-phosphate(2-) + H2O → Acetate + D-Glucosamine 6-phosphate in the cytosol. N-Acetylglucosamine-6-Phosphate Deacetylase (EC 3.5.1.25), encoded by ECDEC6C_RS04395 or WP_001326623.1 or WP_000271153.1.
- D-Glucosamine 6-phosphate + H2O → D-Fructose 6-phosphate + Ammonium in the cytosol. Glucosamine-6-Phosphate Deaminase (EC 3.5.99.6), encoded by WP_000766900.1 or ECDEC6C_RS04400 or WP_001237071.1.
- D-Fructose 6-phosphate + L-glutamine → D-Glucosamine 6-phosphate + L-glutamate in the cytosol. Glutamine-Fructose-6-Phosphate Transaminase (EC 2.6.1.16), encoded by 868162.3.4531.peg.
- N,N-diacetylchitobiose + H2O ⇌ 2 N-acetyl-D-glucosamine in the cytosol. Hexosaminidase (EC 3.2.1.52), encoded by WP_000529320.1.
- UDP-glucosamine ⇌ UDP-galactosamine in the cytosol. UDPglucosamine 4-epimerase, encoded by WP_001265438.1 or ECDEC6C_RS04890.
- D-galactosamine-6-phosphate + H2O → Ammonium + D-Tagatose 6-phosphate in the cytosol. Galactosamine-6-phosphate deaminase, encoded by WP_000187462.1.
- ATP + D-Glucosamine → ADP + D-Glucosamine 6-phosphate + H+ in the cytosol. Hexokinase (D-Glucosamine:ATP) (EC 2.7.1.1, 2.7.1.8), encoded by WP_001208118.1 or ECDEC6C_RS14230.

Genes: WP_000816480.1, WP_000090609.1, ECDEC6C_RS26230, WP_000224714.1, ECDEC6C_RS19810, ECDEC6C_RS04395, WP_001326623.1, WP_000271153.1, WP_000529320.1, ECDEC6C_RS19800, ECDEC6C_RS19795, WP_000209011.1, WP_001265438.1, ECDEC6C_RS04890, WP_000766900.1, ECDEC6C_RS04400, WP_001237071.1, WP_000187462.1, 868162.3.4531.peg, WP_001208118.1, ECDEC6C_RS14230, ECDEC6C_RS22860, WP_000006621.1, ECDEC6C_RS22855, ECDEC6C_RS01825, WP_000565966.1, ECDEC6C_RS19625, WP_000357259.1, 868162.3.4532_5_4.peg